Central Metabolism in an organism or community that the file does not name
Subsystem of SRR9206224.asm1 (Gibbons-Lab/2021_microbiome_course_data), a genome-scale metabolic model of an organism or community that the file does not name. It holds 5 reactions and 8 genes.
The model file names no subsystems; reactions are grouped by the subsystem or pathway that their identifiers have in BiGG, VMH, KEGG or MetaCyc, so a group may be only a fragment of its pathway.

1. 1,3-propanediol dehydrogenase, EC 1.1.1.202
   3-Hydroxypropanal + H+ + NADH <=> 1,3-Propanediol + NAD+  (cytosol)
   Genes: k141_25_130

2. Isobutyryl-CoA mutase, EC 5.4.99.13
   Butanoyl-CoA <=> Isobutyryl-CoA  (cytosol)
   Genes: k141_25_197

3. 3-oxoacid CoA-transferase (Succinyl-CoA: acetoacetate), EC 2.8.3.5
   Acetoacetate + Succinyl-CoA <=> Acetoacetyl-CoA + Succinate  (cytosol)
   Genes: k141_27_27

4. Fumarate reductase / succinate dehydrogenase (irreversible) (periplasmic, membrane potential dissipating)
   2 H+ [periplasm] + Menaquinone 8 [cytosol] + Succinate [cytosol] => Fumarate [cytosol] + 2 H+ [cytosol] + Menaquinol 8 [cytosol]
   Genes: k141_31_41 or (k141_39_66 and k141_39_67 and k141_39_68)

5. Pyruvate,phosphate dikinase., EC 2.7.9.1
   ATP + Phosphate + Pyruvate => AMP + H+ + Phosphoenolpyruvate + Diphosphate  (cytosol)
   Genes: k141_25_192

Genes: k141_25_130, k141_31_41, k141_39_66, k141_39_67, k141_39_68, k141_25_197, k141_27_27, k141_25_192